MetaCyc:purine deoxyribonucleosides salvage in an organism or community that the file does not name
Subsystem of Model Exported from COBRA Toolbox (emilpaulitz/PCM), a genome-scale metabolic model of an organism or community that the file does not name. It holds 4 reactions and 4 genes.

reaction | equation | compartment | EC | gene rule | PMID
R01137: ATP:dADP phosphotransferase | Adenosine 5-triphosphate + dADP + 0.00284732 prot_G01495 => Adenosine 5-diphosphate + dATP | chloroplast | 2.7.4.6 | ATJea_5G62020 | -
R01857_EXP_1: ATP:dGDP phosphotransferase | Adenosine 5-triphosphate + H+, proton + dGDP + 0.00342846 prot_O49203 => Adenosine 5-diphosphate + dGTP | chloroplast | 2.7.4.6 | At4g11010 | -
R01857_EXP_2: ATP:dGDP phosphotransferase | Adenosine 5-triphosphate + H+, proton + dGDP + 0.00343365 prot_Q8LAH8 => Adenosine 5-diphosphate + dGTP | chloroplast | 2.7.4.6 | At4g23900 | -
R01857_EXP_3: ATP:dGDP phosphotransferase | Adenosine 5-triphosphate + H+, proton + dGDP + 0.00340394 prot_O64903 => Adenosine 5-diphosphate + dGTP | chloroplast | 2.7.4.6 | At5g63310 | -